One subsystem of 176279.9 (emmamglass/PATHGENN), a genome-scale metabolic model of Staphylococcus epidermidis RP62A: 16 reactions and 9 genes.
The model file names no subsystems; reactions are grouped by the subsystem or pathway that their identifiers have in BiGG, VMH, KEGG or MetaCyc, so a group may be only a fragment of its pathway.
The model names genes by KEGG entries, such as sep:SE1655. These are probably homologs, not this organism's own genes.

- 2 Pyruvate + H+ → CO2 + (2S)-2-hydroxy-2-methyl-3-oxobutanoate in the cytosol. (S)-2-acetolactate pyruvate-lyase (carboxylating) (EC 2.2.1.6, 4.1.3.18), encoded by sep:SE1655 or ser:SERP2155 or ser:SERP1667.
- NADPH + H+ + (2S)-2-hydroxy-2-methyl-3-oxobutanoate ⇌ (2R)-2,3-dihydroxy-3-methylbutanoate + NADP in the cytosol. (R)-2,3-Dihydroxy-3-methylbutanoate:NADP+ oxidoreductase (isomerizing) (EC 1.1.1.86), encoded by ser:SERP1668.
- (2R)-2,3-dihydroxy-3-methylbutanoate → H2O + 3-Methyl-2-oxobutanoate in the cytosol. (R)-2,3-Dihydroxy-3-methylbutanoate hydro-lyase (EC 4.2.1.9), encoded by ser:SERP1665.
- H2O + Acetyl-CoA + 3-Methyl-2-oxobutanoate → 2-Isopropylmalate + CoA + H+ in the cytosol. 2-Isopropylmalate Synthase (EC 2.3.3.13, 4.1.3.12), encoded by ser:SERP1669.
- 2-Isopropylmalate ⇌ H2O + 2-Isopropylmaleate in the cytosol. Isopropylmalate Isomerase (EC 4.2.1.33), encoded by ser:SERP1672 or ser:SERP1671.
- 3-Isopropylmalate ⇌ 2-Isopropylmaleate + H2O in the cytosol. Isopropylmalate Isomerase (EC 4.2.1.33), encoded by ser:SERP1672 or ser:SERP1671.
- (2S)-2-hydroxy-2-methyl-3-oxobutanoate ⇌ 2-Oxo-3-hydroxyisovalerate in the cytosol. (S)-2-Acetolactate methylmutase (EC 1.1.1.86, 5.4.99.3), encoded by ser:SERP1668.
- NADP + 2,3-Dihydroxy-isovalerate ⇌ NADPH + H+ + 2-Oxo-3-hydroxyisovalerate in the cytosol. (R)-2,3-Dihydroxy-3-methylbutanoate:NADP+ oxidoreductase (EC 1.1.1.86), encoded by ser:SERP1668.
- 3-Isopropylmalate + NAD ⇌ 2-isopropyl-3-oxosuccinate + NADH + H+ in the cytosol. (2R,3S)-3-isopropylmalate:NAD+ oxidoreductase (EC 1.1.1.85), encoded by ser:SERP1670.
- 2,3-Dihydroxy-3-methylvalerate + NADP ⇌ NADPH + H+ + (R)-3-Hydroxy-3-methyl-2-oxopentanoate in the cytosol. (R)-2,3-Dihydroxy-3-methylpentanoate:NADP+ oxidoreductase (EC 1.1.1.86), encoded by ser:SERP1668.
- 2-Aceto-2-hydroxybutanoate ⇌ (R)-3-Hydroxy-3-methyl-2-oxopentanoate in the cytosol. (S)-2-Aceto-2-hydroxybutanoate:NADP+ oxidoreductase (isomerizing) (EC 1.1.1.86, 5.4.99.3), encoded by ser:SERP1668.
- 2,3-Dihydroxy-3-methylvalerate → H2O + 3MOP in the cytosol. Dihydroxy-Acid Dehydratase (EC 4.2.1.9), encoded by ser:SERP1665.
- D-Citramalate ⇌ H2O + Citraconate in the cytosol. (R)-2-Methylmalate Hydro-Lyase (EC 4.2.1.35), encoded by ser:SERP1672 or ser:SERP1671.
- Citraconate + H2O ⇌ D-erythro-3-Methylmalate in the cytosol. 2-methylmaleate hydratase, encoded by ser:SERP1672 or ser:SERP1671.
- D-erythro-3-Methylmalate + NAD → NADH + CO2 + 2-Oxobutyrate in the cytosol. (2R,3S)-3-methylmalate:NAD+ oxidoreductase (EC 1.1.1.85), encoded by ser:SERP1670.
- Pyruvate + H+ + 2-Oxobutyrate ⇌ CO2 + 2-Aceto-2-hydroxybutanoate in the cytosol. Acetolactate Synthase (EC 2.2.1.6), encoded by sep:SE1655 or ser:SERP2155 or ser:SERP1667.

Genes: sep:SE1655, ser:SERP2155, ser:SERP1667, ser:SERP1669, ser:SERP1670, ser:SERP1668, ser:SERP1665, ser:SERP1672, ser:SERP1671

Subsystem: Valine, leucine and isoleucine biosynthesis